Aminosugar metabolism in an organism or community that the file does not name
Subsystem of MegaModel for ASV00012 from 11 GCFs (ModelSEED/ProjectNotebooks), a genome-scale metabolic model of an organism or community that the file does not name. It holds 3 reactions and 3 genes.
The model file names no subsystems; reactions are grouped by the subsystem or pathway that their identifiers have in BiGG, VMH, KEGG or MetaCyc, so a group may be only a fragment of its pathway.

1. beta-1,4-N-acetylmannosaminyltransferase, EC 2.4.1.187
   UDP-N-acetyl-D-mannosamine + Undecaprenyl diphospho N-acetyl-glucosamine <=> N-Acetyl-beta-D-mannosaminyl-1,4-N-acetyl-D- glucosaminyldiphosphoundecaprenol + H+ + UDP  (cytosol)
   MetaNetX MNXR71097

2. UDP-N-acetylglucosamine 1-carboxyvinyltransferase (EC 2.5.1.7)
   Phosphoenolpyruvate + UDP-N-acetyl-alpha-D-glucosamine(2-) <=> UDP-N-acetyl-3-O-(1-carboxyvinyl)-D-glucosamine + phosphate  (cytosol)
   Genes: LLMG_RS02630 or LLMG_RS01685
   MetaNetX MNXR55980

3. UDP-N-acetyl-D-glucosamine 2-epimerase (Hydrolysis), EC 3.2.1.183, 5.1.3.14, 5.1.3.7
   H2O + UDP-N-acetyl-alpha-D-glucosamine(2-) <=> N-acetyl-D-mannosamine + H+ + UDP  (cytosol)
   Genes: UC509_RS06360
   KEGG R00414; MetaNetX MNXR105025

Genes: LLMG_RS02630, LLMG_RS01685, UC509_RS06360